Pathway: Histidine metabolism - Brevundimonas sp. MF30-B
KEGG pathway brf00340
Organism: Brevundimonas sp. MF30-B (Prokaryotes > Bacteria > Alphaproteobacteria > Brevundimonas)
Projected from a reference pathway through KEGG orthologs, so not all of it need apply to this organism.
Only part of this genome's gene assignments is listed here.
Class: Metabolism > Amino acid metabolism

Histidine biosynthesis, PRPP => histidine (module M00026, complete in this genome):
Step 1: 5-Phospho-alpha-D-ribose 1-diphosphate <=> 1-(5-Phospho-D-ribosyl)-ATP. 1-(5-Phospho-D-ribosyl)-ATP + Diphosphate <=> ATP + 5-Phospho-alpha-D-ribose 1-diphosphate (R01071, EC 2.4.2.17). Catalysed by ATP phosphoribosyltransferase: E4M01_00915.
Step 2: 1-(5-Phospho-D-ribosyl)-ATP => Phosphoribosyl-AMP. 1-(5-Phospho-D-ribosyl)-ATP + H2O <=> Phosphoribosyl-AMP + Diphosphate (R04035, EC 3.6.1.31). Catalysed by phosphoribosyl-AMP cyclohydrolase / phosphoribosyl-ATP pyrophosphohydrolase: E4M01_00885.
Step 3: Phosphoribosyl-AMP => 5-(5-Phospho-D-ribosylaminoformimino)-1-(5-phosphoribosyl)-imidazole-4-carboxamide. Phosphoribosyl-AMP + H2O <=> 5-(5-Phospho-D-ribosylaminoformimino)-1-(5-phosphoribosyl)-imidazole-4-carboxamide (R04037, EC 3.5.4.19). Catalysed by phosphoribosyl-AMP cyclohydrolase / phosphoribosyl-ATP pyrophosphohydrolase: E4M01_00885.
Step 4: 5-(5-Phospho-D-ribosylaminoformimino)-1-(5-phosphoribosyl)-imidazole-4-carboxamide <=> N-(5'-Phospho-D-1'-ribulosylformimino)-5-amino-1-(5''-phospho-D-ribosyl)-4-imidazolecarboxamide (R04640, EC 5.3.1.16). Catalysed by phosphoribosylformimino-5-aminoimidazole carboxamide ribotide isomerase: hisA (E4M01_00895).
Step 5: N-(5'-Phospho-D-1'-ribulosylformimino)-5-amino-1-(5''-phospho-D-ribosyl)-4-imidazolecarboxamide => D-erythro-1-(Imidazol-4-yl)glycerol 3-phosphate. N-(5'-Phospho-D-1'-ribulosylformimino)-5-amino-1-(5''-phospho-D-ribosyl)-4-imidazolecarboxamide + L-Glutamine <=> D-erythro-1-(Imidazol-4-yl)glycerol 3-phosphate + 1-(5'-Phosphoribosyl)-5-amino-4-imidazolecarboxamide + L-Glutamate (R04558, EC 4.3.2.10). Catalysed by imidazole glycerol-phosphate synthase subunit HisF: hisF (E4M01_00890); imidazole glycerol-phosphate synthase subunit HisH: hisH (E4M01_00900).
Step 6: D-erythro-1-(Imidazol-4-yl)glycerol 3-phosphate => 3-(Imidazol-4-yl)-2-oxopropyl phosphate. D-erythro-1-(Imidazol-4-yl)glycerol 3-phosphate <=> 3-(Imidazol-4-yl)-2-oxopropyl phosphate + H2O (R03457, EC 4.2.1.19). Catalysed by imidazoleglycerol-phosphate dehydratase / histidinol-phosphatase: hisB (E4M01_00905).
Step 7: 3-(Imidazol-4-yl)-2-oxopropyl phosphate <=> L-Histidinol phosphate. L-Histidinol phosphate + 2-Oxoglutarate <=> 3-(Imidazol-4-yl)-2-oxopropyl phosphate + L-Glutamate (R03243, EC 2.6.1.9). Catalysed by histidinol-phosphate aminotransferase: E4M01_13925.
Step 8: L-Histidinol phosphate => L-Histidinol. L-Histidinol phosphate + H2O <=> L-Histidinol + Orthophosphate (R03013, EC 3.1.3.15). Catalysed by imidazoleglycerol-phosphate dehydratase / histidinol-phosphatase: hisB.
Step 9: L-Histidinol => L-Histidinal. L-Histidinol + NAD+ <=> L-Histidinal + NADH + H+ (R03012, EC 1.1.1.23). Catalysed by histidinol dehydrogenase: hisD (E4M01_00910).
Step 10: L-Histidinal => L-Histidine. L-Histidinal + H2O + NAD+ <=> L-Histidine + NADH + H+ (R01163, EC 1.1.1.23). Catalysed by histidinol dehydrogenase: hisD.

Histidine degradation, histidine => N-formiminoglutamate => glutamate (module M00045, complete in this genome):
Step 1: L-Histidine => Urocanate. L-Histidine <=> Urocanate + Ammonia (R01168, EC 4.3.1.3). Catalysed by histidine ammonia-lyase: hutH (E4M01_07035).
Step 2: Urocanate => 4-Imidazolone-5-propanoate. 4-Imidazolone-5-propanoate <=> Urocanate + H2O (R02914, EC 4.2.1.49). Catalysed by urocanate hydratase: E4M01_07045.
Step 3: 4-Imidazolone-5-propanoate => N-Formimino-L-glutamate. 4-Imidazolone-5-propanoate + H2O <=> N-Formimino-L-glutamate (R02288, EC 3.5.2.7). Catalysed by imidazolonepropionase: E4M01_07055.
Step 4: N-Formimino-L-glutamate => N-Formyl-L-glutamate. Reaction R02286.
Step 5: N-Formyl-L-glutamate => L-Glutamate. Reaction R00525.
Alternative to steps 4-5: N-Formimino-L-glutamate => L-Glutamate. N-Formimino-L-glutamate + H2O <=> L-Glutamate + Formamide (R02285, EC 3.5.3.8). Catalysed by formiminoglutamase: E4M01_07050.

Further reactions:
L-Glutamate + L-Cysteine => gamma-L-Glutamyl-L-cysteine. ATP + L-Glutamate + L-Cysteine <=> ADP + Orthophosphate + gamma-L-Glutamyl-L-cysteine (R00894, EC 6.3.2.2). Catalysed by glutamate---cysteine ligase: E4M01_06545.

Modules complete in this genome:
Histidine biosynthesis, PRPP => histidine (M00026)
Histidine degradation, histidine => N-formiminoglutamate => glutamate (M00045)
